akk_GCF_000020225.1 (Zhangjyfree/fast-mic-manuscript): mycobacterial sulfolipid biosynthesis
Organism: an organism or community that the file does not name
6 reactions and 4 genes.

1. Dodecanoyl-[acyl-carrier-protein] hydrolase, EC 3.1.2.21
   H2O + Dodecanoyl-ACP => H+ + ACP + ddca  (cytosol)
   Genes: NC_010655_1_1087 or NC_010655_1_1099 or NC_010655_1_1849 or NC_010655_1_879

2. fatty-acyl-ACP hydrolase, EC 3.1.2.14
   H2O + Decanoyl-ACP => H+ + ACP + Decanoate  (cytosol)

3. fatty-acyl-ACP hydrolase, EC 3.1.2.14
   H2O + Myristoyl-ACP => H+ + ACP + Myristic acid  (cytosol)

4. fatty-acyl-ACP hydrolase, EC 3.1.2.14
   H2O + Octanoyl-ACP => H+ + ACP + octanoate  (cytosol)

5. fatty-acyl-ACP hydrolase, EC 3.1.2.14
   H2O + Octadecanoyl-ACP => H+ + ACP + ocdca  (cytosol)

6. RXN-9548, EC 3.1.2.14
   H2O + Stearoyl-[acyl-carrier protein] => H+ + ACP + ocdca  (cytosol)

Genes: NC_010655_1_1087, NC_010655_1_1099, NC_010655_1_1849, NC_010655_1_879